A KEGG organism pathway
Organism: Rhodococcus koreensis (Prokaryotes > Bacteria > Actinomycetota > Rhodococcus)
The steps and any description are KEGG's general ones. This genome's genes are matched to them by orthology.

## Reaction sequence 1
Step 1: ADP => dADP. dADP + Thioredoxin disulfide + H2O <=> Thioredoxin + ADP (R02017, EC 1.17.4.1). Catalysed by ribonucleoside-diphosphate reductase alpha chain: nrdE (JWS14_34950); ribonucleoside-diphosphate reductase beta chain: JWS14_33835, nrdF (JWS14_34955), nrdF (JWS14_38260).
Step 2: dADP <=> dATP. ATP + dADP <=> ADP + dATP (R01137, EC 2.7.4.6). Catalysed by nucleoside-diphosphate kinase: ndk (JWS14_06800).
Step 3: New starting compound: GDP => dGDP. dGDP + Thioredoxin disulfide + H2O <=> GDP + Thioredoxin (R02019, EC 1.17.4.1). Catalysed by ribonucleoside-diphosphate reductase alpha chain: nrdE; ribonucleoside-diphosphate reductase beta chain: JWS14_33835, nrdF.
Step 4: dGDP <=> dGTP. ATP + dGDP <=> ADP + dGTP (R01857, EC 2.7.4.6). Catalysed by nucleoside-diphosphate kinase: ndk.
Step 5: New starting compound: CDP => dCDP. dCDP + Thioredoxin disulfide + H2O <=> Thioredoxin + CDP (R02024, EC 1.17.4.1). Catalysed by ribonucleoside-diphosphate reductase alpha chain: nrdE; ribonucleoside-diphosphate reductase beta chain: JWS14_33835, nrdF.
Step 6: dCDP <=> dCTP. ATP + dCDP <=> ADP + dCTP (R02326, EC 2.7.4.6). Catalysed by nucleoside-diphosphate kinase: ndk.
Step 7: New starting compound: UDP <=> dUDP. dUDP + Thioredoxin disulfide + H2O <=> Thioredoxin + UDP (R02018, EC 1.17.4.1). Catalysed by ribonucleoside-diphosphate reductase alpha chain: nrdE; ribonucleoside-diphosphate reductase beta chain: JWS14_33835, nrdF.
Step 8: dUDP <=> dUTP. ATP + dUDP <=> ADP + dUTP (R02331, EC 2.7.4.6). Catalysed by nucleoside-diphosphate kinase: ndk.

## Reaction sequence 2
Step 1: UDP <=> dUDP. Reaction R02018 (nrdE, JWS14_33835, nrdF), as in step 7 of reaction sequence 1.
Step 2: dUDP <=> dUTP. Reaction R02331 (ndk), as in step 8 of reaction sequence 1.
Step 3: dUTP => dUMP. dUTP + H2O <=> dUMP + Diphosphate (R02100, EC 3.6.1.23). Catalysed by dUTP diphosphatase: dut (JWS14_36815).
Step 4: dUMP => dTMP. dUMP + 5,10-Methylenetetrahydrofolate <=> Dihydrofolate + dTMP (R02101, EC 2.1.1.45). Catalysed by thymidylate synthase: JWS14_11720. Alternatively: 5,10-Methylenetetrahydrofolate + dUMP + NADPH + H+ <=> Tetrahydrofolate + dTMP + NADP+ (R06613, EC 2.1.1.148). Catalysed by thymidylate synthase (FAD): JWS14_36395.
Step 5: dTMP => dTDP. ATP + dTMP <=> ADP + dTDP (R02094, EC 2.7.4.9). Catalysed by dTMP kinase: JWS14_34380.
Step 6: dTDP <=> dTTP. ATP + dTDP <=> ADP + dTTP (R02093, EC 2.7.4.6). Catalysed by nucleoside-diphosphate kinase: ndk.

## Reaction sequence 3
Step 1: IMP => Xanthosine 5'-phosphate. IMP + NAD+ + H2O <=> Xanthosine 5'-phosphate + NADH + H+ (R01130, EC 1.1.1.205). Catalysed by IMP dehydrogenase: guaB (JWS14_33755), JWS14_33760.
Step 2: Xanthosine 5'-phosphate => GMP. ATP + Xanthosine 5'-phosphate + Ammonia <=> AMP + Diphosphate + GMP (R01230, EC 6.3.5.2). Catalysed by GMP synthase (glutamine-hydrolysing): guaA (JWS14_33770). Alternatively: ATP + Xanthosine 5'-phosphate + L-Glutamine + H2O <=> AMP + Diphosphate + GMP + L-Glutamate (R01231, EC 6.3.5.2). Catalysed by GMP synthase (glutamine-hydrolysing): guaA.
Step 3: GMP <=> GDP. ATP + GMP <=> ADP + GDP (R00332, EC 2.7.4.8). Catalysed by guanylate kinase: gmk (JWS14_37455).
Step 4: GDP <=> GTP. ATP + GDP <=> ADP + GTP (R00330, EC 2.7.4.6). Catalysed by nucleoside-diphosphate kinase: ndk.

## Reaction sequence 4
Step 1: UMP <=> UDP. ATP + UMP <=> ADP + UDP (R00158, EC 2.7.4.22). Catalysed by uridylate kinase: JWS14_35615.
Step 2: UDP <=> UTP. ATP + UDP <=> ADP + UTP (R00156, EC 2.7.4.6). Catalysed by nucleoside-diphosphate kinase: ndk.
Step 3: UTP => CTP. ATP + UTP + Ammonia <=> ADP + Orthophosphate + CTP (R00571, EC 6.3.4.2). Catalysed by CTP synthase: JWS14_04860. Alternatively: ATP + UTP + L-Glutamine + H2O <=> ADP + Orthophosphate + CTP + L-Glutamate (R00573, EC 6.3.4.2). Catalysed by CTP synthase: JWS14_04860.
Step 4: CTP <=> CDP. ATP + CDP <=> ADP + CTP (R00570, EC 2.7.4.6). Catalysed by nucleoside-diphosphate kinase: ndk.

## Reaction sequence 5 (genes listed for only part of it)
Step 1: AMP => IMP. Reaction R00181. No gene is listed for this step.
Step 2: IMP => Inosine. IMP + H2O <=> Inosine + Orthophosphate (R01126, EC 3.1.3.5). Catalysed by 5'-nucleotidase: JWS14_22520; 5'-nucleotidase: JWS14_11650; 5'/3'-nucleotidase: JWS14_14590, JWS14_20760.
Step 3: From the substrate of step 1: AMP => Adenosine. AMP + H2O <=> Adenosine + Orthophosphate (R00183, EC 3.1.3.5). Catalysed by 5'-nucleotidase: JWS14_22520; 5'-nucleotidase: JWS14_11650; 5'/3'-nucleotidase: JWS14_14590, JWS14_20760.
Step 4: Adenosine => Inosine. Adenosine + H2O <=> Inosine + Ammonia (R01560, EC 3.5.4.4). Catalysed by adenosine deaminase: JWS14_34005; purine-nucleoside/S-methyl-5'-thioadenosine phosphorylase / adenosine deaminase: pgeF (JWS14_05635).
Step 5: Inosine <=> Hypoxanthine. Inosine + Orthophosphate <=> Hypoxanthine + alpha-D-Ribose 1-phosphate (R01863, EC 2.4.2.1). Catalysed by purine-nucleoside phosphorylase: JWS14_34050; purine-nucleoside/S-methyl-5'-thioadenosine phosphorylase / adenosine deaminase: pgeF.
Step 6: Hypoxanthine => Xanthine. Hypoxanthine + NAD+ + H2O <=> Xanthine + NADH + H+ (R01768, EC 1.17.1.4). Catalysed by xanthine dehydrogenase YagR molybdenum-binding subunit: JWS14_01320; xanthine dehydrogenase YagS FAD-binding subunit: JWS14_01315; xanthine dehydrogenase YagT iron-sulfur-binding subunit: JWS14_01310.
Step 7: Xanthine => Urate. Xanthine + NAD+ + H2O <=> Urate + NADH + H+ (R02103, EC 1.17.1.4). Catalysed by xanthine dehydrogenase YagR molybdenum-binding subunit: JWS14_01320; xanthine dehydrogenase YagS FAD-binding subunit: JWS14_01315; xanthine dehydrogenase YagT iron-sulfur-binding subunit: JWS14_01310.

## Reaction sequence 6
Step 1: IMP => N6-(1,2-Dicarboxyethyl)-AMP. GTP + IMP + L-Aspartate <=> GDP + Orthophosphate + N6-(1,2-Dicarboxyethyl)-AMP (R01135, EC 6.3.4.4). Catalysed by adenylosuccinate synthase: JWS14_30400, JWS14_44950.
Step 2: N6-(1,2-Dicarboxyethyl)-AMP => AMP. N6-(1,2-Dicarboxyethyl)-AMP <=> Fumarate + AMP (R01083, EC 4.3.2.2). Catalysed by adenylosuccinate lyase: JWS14_26450.
Step 3: AMP <=> ADP. ATP + AMP <=> 2 ADP (R00127, EC 2.7.4.3). Catalysed by adenylate kinase: JWS14_25030, JWS14_33495, JWS14_44855.
Step 4: ADP <=> ATP. ATP + NDP <=> ADP + Nucleoside triphosphate (R00331, EC 2.7.4.6). Catalysed by nucleoside-diphosphate kinase: ndk.

## Reaction sequence 7
Step 1: GMP => Guanosine. GMP + H2O <=> Guanosine + Orthophosphate (R01227, EC 3.1.3.5). Catalysed by 5'-nucleotidase: JWS14_22520; 5'-nucleotidase: JWS14_11650; 5'/3'-nucleotidase: JWS14_14590, JWS14_20760.
Step 2: Guanosine <=> Guanine. Guanosine + Orthophosphate <=> Guanine + alpha-D-Ribose 1-phosphate (R02147, EC 2.4.2.1). Catalysed by purine-nucleoside phosphorylase: JWS14_34050; purine-nucleoside/S-methyl-5'-thioadenosine phosphorylase / adenosine deaminase: pgeF.
Step 3: Guanine => Xanthine. Guanine + H2O <=> Xanthine + Ammonia (R01676, EC 3.5.4.3). Catalysed by guanine deaminase: JWS14_20840.
Step 4: Xanthine => Urate. Reaction R02103 (JWS14_01320, JWS14_01315, JWS14_01310), as in step 7 of reaction sequence 5.

## Further reactions
Adenine <=> AMP. AMP + Diphosphate <=> Adenine + 5-Phospho-alpha-D-ribose 1-diphosphate (R00190, EC 2.4.2.7). Catalysed by adenine phosphoribosyltransferase: JWS14_37170.
Adenine => Hypoxanthine. Adenine + H2O <=> Hypoxanthine + Ammonia (R01244, EC 3.5.4.2). Catalysed by adenine deaminase: JWS14_32890.
Hypoxanthine => IMP. IMP + Diphosphate <=> Hypoxanthine + 5-Phospho-alpha-D-ribose 1-diphosphate (R01132, EC 2.4.2.8). Catalysed by hypoxanthine phosphoribosyltransferase: hpt (JWS14_23815).
GMP => IMP. IMP + Ammonia + NADP+ <=> GMP + NADPH + H+ (R01134, EC 1.7.1.7). Catalysed by GMP reductase: JWS14_37910.
dGTP => Deoxyguanosine. dGTP + H2O <=> Deoxyguanosine + Triphosphate (R01856, EC 3.1.5.1). Catalysed by dGTPase: JWS14_06300.
dGMP => Deoxyguanosine. dGMP + H2O <=> Deoxyguanosine + Orthophosphate (R01968, EC 3.1.3.5). Catalysed by 5'-nucleotidase: JWS14_22520; 5'-nucleotidase: JWS14_11650; 5'/3'-nucleotidase: JWS14_14590, JWS14_20760.
Deoxyguanosine <=> Guanine. Deoxyguanosine + Orthophosphate <=> Guanine + 2-Deoxy-D-ribose 1-phosphate (R01969, EC 2.4.2.1). Catalysed by purine-nucleoside phosphorylase: JWS14_34050.
Guanine => GMP. GMP + Diphosphate <=> Guanine + 5-Phospho-alpha-D-ribose 1-diphosphate (R01229, EC 2.4.2.8). Catalysed by hypoxanthine phosphoribosyltransferase: hpt.
dGMP <=> dGDP. ATP + dGMP <=> ADP + dGDP (R02090, EC 2.7.4.8). Catalysed by guanylate kinase: gmk.
Cytosine => Uracil. Cytosine + H2O <=> Uracil + Ammonia (R00974, EC 3.5.4.1). Catalysed by cytosine/creatinine deaminase: JWS14_28275.
Uracil => UMP. UMP + Diphosphate <=> Uracil + 5-Phospho-alpha-D-ribose 1-diphosphate (R00966, EC 2.4.2.9). Catalysed by uracil phosphoribosyltransferase: upp (JWS14_02140), upp (JWS14_34040); pyrimidine operon attenuation protein / uracil phosphoribosyltransferase: pyrR (JWS14_37415).
UMP => Uridine. UMP + H2O <=> Uridine + Orthophosphate (R00963, EC 3.1.3.5). Catalysed by 5'-nucleotidase: JWS14_22520; 5'-nucleotidase: JWS14_11650; 5'/3'-nucleotidase: JWS14_14590, JWS14_20760.
CMP => Cytidine. CMP + H2O <=> Cytidine + Orthophosphate (R00511, EC 3.1.3.5). Catalysed by 5'-nucleotidase: JWS14_22520; 5'-nucleotidase: JWS14_11650; 5'/3'-nucleotidase: JWS14_14590, JWS14_20760.
CMP <=> CDP. ATP + CMP <=> ADP + CDP (R00512, EC 2.7.4.25). Catalysed by CMP/dCMP kinase: JWS14_04825.
Cytidine => Uridine. Cytidine + H2O <=> Uridine + Ammonia (R01878, EC 3.5.4.5). Catalysed by cytidine deaminase: JWS14_33995.
dUMP => dUDP. ATP + dUMP <=> ADP + dUDP (R02098, EC 2.7.4.9). Catalysed by dTMP kinase: JWS14_34380.
dUMP => Deoxyuridine. dUMP + H2O <=> Deoxyuridine + Orthophosphate (R02102, EC 3.1.3.5). Catalysed by 5'-nucleotidase: JWS14_22520; 5'-nucleotidase: JWS14_11650; 5'/3'-nucleotidase: JWS14_14590, JWS14_20760.
dCMP => Deoxycytidine. dCMP + H2O <=> Deoxycytidine + Orthophosphate (R01664, EC 3.1.3.5). Catalysed by 5'-nucleotidase: JWS14_22520; 5'-nucleotidase: JWS14_11650; 5'/3'-nucleotidase: JWS14_14590, JWS14_20760.
dCMP <=> dCDP. ATP + dCMP <=> ADP + dCDP (R01665, EC 2.7.4.25). Catalysed by CMP/dCMP kinase: JWS14_04825.
Deoxycytidine => Deoxyuridine. Deoxycytidine + H2O <=> Deoxyuridine + Ammonia (R02485, EC 3.5.4.5). Catalysed by cytidine deaminase: JWS14_33995.
dCTP => dUTP. dCTP + H2O <=> dUTP + Ammonia (R02325, EC 3.5.4.13). Catalysed by dCTP deaminase: JWS14_29515.
dTMP => Thymidine. dTMP + H2O <=> Thymidine + Orthophosphate (R01569, EC 3.1.3.5). Catalysed by 5'-nucleotidase: JWS14_22520; 5'-nucleotidase: JWS14_11650; 5'/3'-nucleotidase: JWS14_14590, JWS14_20760.
Thymidine <=> Thymine. Thymidine + Orthophosphate <=> Thymine + 2-Deoxy-D-ribose 1-phosphate (R01570, EC 2.4.2.4). Catalysed by thymidine phosphorylase: JWS14_34000.
dTTP => dTMP. dTTP + H2O <=> dTMP + Diphosphate (R11323, EC 3.6.1.9, 3.6.1.-). Catalysed by nucleoside triphosphate diphosphatase: JWS14_31520; nucleoside triphosphate pyrophosphatase: maf (JWS14_34225).
Inosine => Hypoxanthine. Inosine + H2O <=> Hypoxanthine + D-Ribose (R01770, EC 3.2.2.1). Catalysed by purine nucleosidase: JWS14_37870.
Adenosine <=> AMP. ATP + Adenosine <=> ADP + AMP (R00185, EC 2.7.1.20). Catalysed by adenosine kinase: JWS14_05915.
Adenosine => Adenine. Adenosine + H2O <=> Adenine + D-Ribose (R01245, EC 3.2.2.1). Catalysed by purine nucleosidase: JWS14_37870.
Adenosine <=> Adenine. Adenosine + Orthophosphate <=> Adenine + alpha-D-Ribose 1-phosphate (R01561, EC 2.4.2.1). Catalysed by purine-nucleoside phosphorylase: JWS14_34050; purine-nucleoside/S-methyl-5'-thioadenosine phosphorylase / adenosine deaminase: pgeF.
Xanthine => Xanthosine 5'-phosphate. Xanthosine 5'-phosphate + Diphosphate <=> Xanthine + 5-Phospho-alpha-D-ribose 1-diphosphate (R02142, EC 2.4.2.8). Catalysed by hypoxanthine phosphoribosyltransferase: hpt.
Xanthosine 5'-phosphate => Xanthosine. Xanthosine 5'-phosphate + H2O <=> Xanthosine + Orthophosphate (R02719, EC 3.1.3.5). Catalysed by 5'-nucleotidase: JWS14_22520; 5'-nucleotidase: JWS14_11650; 5'/3'-nucleotidase: JWS14_14590, JWS14_20760.
Xanthosine => Xanthine. Xanthosine + H2O <=> Xanthine + D-Ribose (R02143, EC 3.2.2.1). Catalysed by purine nucleosidase: JWS14_37870.
Xanthosine <=> Xanthine. Xanthosine + Orthophosphate <=> Xanthine + alpha-D-Ribose 1-phosphate (R02297, EC 2.4.2.1). Catalysed by purine-nucleoside phosphorylase: JWS14_34050.
ATP => AMP. ATP + H2O <=> AMP + Diphosphate (R00087, EC 3.6.1.9). Catalysed by nucleoside triphosphate diphosphatase: JWS14_31520.
GTP => GMP. GTP + H2O <=> GMP + Diphosphate (R00426, EC 3.6.1.9). Catalysed by nucleoside triphosphate diphosphatase: JWS14_31520.
UTP => UMP. UTP + H2O <=> UMP + Diphosphate (R00662, EC 3.6.1.9, 3.6.1.-). Catalysed by nucleoside triphosphate diphosphatase: JWS14_31520; nucleoside triphosphate pyrophosphatase: maf.
CTP => CMP. CTP + H2O <=> CMP + Diphosphate (R00515, EC 3.6.1.9, 3.6.1.-). Catalysed by nucleoside triphosphate diphosphatase: JWS14_31520; nucleoside triphosphate pyrophosphatase: maf.
Guanosine => Guanine. Guanosine + H2O <=> Guanine + D-Ribose (R01677, EC 3.2.2.1). Catalysed by purine nucleosidase: JWS14_37870.
XTP => Xanthosine 5'-phosphate. XTP + H2O <=> Xanthosine 5'-phosphate + Diphosphate (R02720, EC 3.6.1.66). Catalysed by XTP/dITP diphosphohydrolase: rdgB (JWS14_07365).
dIDP <=> dITP. ATP + dIDP <=> ADP + dITP (R03530, EC 2.7.4.6). Catalysed by nucleoside-diphosphate kinase: ndk.
dITP => 2'-Deoxyinosine 5'-phosphate. dITP + H2O <=> 2'-Deoxyinosine 5'-phosphate + Diphosphate (R03531, EC 3.6.1.66). Catalysed by XTP/dITP diphosphohydrolase: rdgB.
2'-Deoxyinosine 5'-phosphate => Deoxyinosine. 2'-Deoxyinosine 5'-phosphate + H2O <=> Deoxyinosine + Orthophosphate (R12958, EC 3.1.3.5). Catalysed by 5'-nucleotidase: JWS14_22520; 5'-nucleotidase: JWS14_11650; 5'/3'-nucleotidase: JWS14_14590, JWS14_20760.
Deoxyinosine <=> Hypoxanthine. Deoxyinosine + Orthophosphate <=> Hypoxanthine + 2-Deoxy-D-ribose 1-phosphate (R02748, EC 2.4.2.1). Catalysed by purine-nucleoside phosphorylase: JWS14_34050.
IDP <=> ITP. ATP + IDP <=> ADP + ITP (R00722, EC 2.7.4.6). Catalysed by nucleoside-diphosphate kinase: ndk.
dAMP <=> dADP. ATP + dAMP <=> ADP + dADP (R01547, EC 2.7.4.3). Catalysed by adenylate kinase: JWS14_25030, JWS14_33495, JWS14_44855.
dAMP => Deoxyadenosine. dAMP + H2O <=> Deoxyadenosine + Orthophosphate (R02088, EC 3.1.3.5). Catalysed by 5'-nucleotidase: JWS14_22520; 5'-nucleotidase: JWS14_11650; 5'/3'-nucleotidase: JWS14_14590, JWS14_20760.
Deoxyadenosine => Deoxyinosine. Deoxyadenosine + H2O <=> Deoxyinosine + Ammonia (R02556, EC 3.5.4.4). Catalysed by adenosine deaminase: JWS14_34005.
Deoxyadenosine <=> Adenine. Deoxyadenosine + Orthophosphate <=> Adenine + 2-Deoxy-D-ribose 1-phosphate (R02557, EC 2.4.2.1). Catalysed by purine-nucleoside phosphorylase: JWS14_34050.

The pathway described above: Nucleotide metabolism - Rhodococcus koreensis
KEGG pathway rko01232
Class: Pathway map

## Modules complete in this genome
Adenine ribonucleotide biosynthesis, IMP => ADP,ATP (M00049)
Guanine ribonucleotide biosynthesis, IMP => GDP,GTP (M00050)
Pyrimidine ribonucleotide biosynthesis, UMP => UDP/UTP,CDP/CTP (M00052)
Deoxyribonucleotide biosynthesis, ADP/GDP/CDP/UDP => dATP/dGTP/dCTP/dUTP (M00053)
Pyrimidine deoxyribonucleotide biosynthesis, UDP => dTTP (M00938)
Guanine ribonucleotide degradation, GMP => Urate (M00959)
Adenine ribonucleotide degradation, AMP => Urate (M00958)
